# Carbapenem biosynthesis - Shigella flexneri 8401 (serotype 5b)
KEGG pathway sfv00332
Organism: Shigella flexneri 8401 (serotype 5b) (Prokaryotes > Bacteria > Enterobacteria > Shigella)
Projected from a reference pathway through KEGG orthologs, so not all of it need apply to this organism.
Class: Metabolism > Biosynthesis of other secondary metabolites

## Reactions
- L-Glutamate => L-Glutamyl 5-phosphate. ATP + L-Glutamate <=> ADP + L-Glutamyl 5-phosphate (R00239, EC 2.7.2.11). Catalysed by glutamate 5-kinase: proB (SFV_0286).
- L-Glutamyl 5-phosphate => L-Glutamate 5-semialdehyde. L-Glutamate 5-semialdehyde + Orthophosphate + NADP+ <=> L-Glutamyl 5-phosphate + NADPH + H+ (R03313, EC 1.2.1.41). Catalysed by glutamate-5-semialdehyde dehydrogenase: proA (SFV_0285).
